Cardiolipin Biosynthesis CL(12:0/15:0/16:0/23:1(9Z)) (PW006861)

Organism: Saccharomyces cerevisiae S288C
Source: YMDB

Proteins
Probable 1-acyl-sn-glycerol-3-phosphate acyltransferase (SLC1, YDL052C, P33333); Glycerol-3-phosphate O-acyltransferase 1 (GPT1, YBL011W, P32784); Glycerol-3-phosphate O-acyltransferase 2 (GPT2, YKR067W, P36148); Lysophospholipid acyltransferase (ALE1, YOR175C, Q08548); CDP-diacylglycerol--glycerol-3-phosphate 3-phosphatidyltransferase (PGS1, YCL004W, P25578); Phosphatidate cytidylyltransferase (CDS1, YBR029C, P38221); Cardiolipin synthase (CRD1, YDL142C, Q07560); Lipase 5 (TGL5, YOR081C, Q12043); Lipase 4 (TGL4, YKR089C, P36165); Phosphatidylglycerophosphatase GEP4, mitochondrial (GEP4, YHR100C, P38812); Taz1p (N1NWI7); Cld1p (N1P9W4); Mitochondrial distribution and morphology protein 35 (MDM35, YKL053C-A, O60200); Mitochondrial distribution and morphology protein 10 (MDM10, YAL010C, P18409); Maintenance of mitochondrial morphology protein 1 (MMM1, YLL006W, P41800); Mitochondrial distribution and morphology protein 34 (MDM34, YGL219C, P53083); Phosphatidate cytidylyltransferase, mitochondrial (TAM41, YGR046W, P53230); Protein UPS1, mitochondrial (UPS1, YLR193C, Q05776); Lysophosphatidic acid:oleoyl-CoA acyltransferase 1 (LOA1, YPR139C, Q06508); Mitochondrial distribution and morphology protein 12 (MDM12, YOL009C, Q92328)

Metabolites
Coenzyme A; Glycerol 3-phosphate; Pyrophosphate; LPA(16:0/0:0); Cytidine triphosphate; Palmityl-CoA; Dihydroxyacetone phosphate; Cytidine monophosphate; NADPH; NADP; hexadec-2-enoyl-CoA; palmitoyl-CoA; hydron; water; phosphate; PA(16:0/16:1(9Z)); CL(12:0/15:0/16:0/23:1(9Z)); 1-MLCL(0:0/12:0/15:0/16:0); 2-MLCL(12:0/15:0/16:0/0:0); CDP-DG(12:0/15:0); CDP-DG(16:0/23:1(9Z)); PA(12:0/15:0); PGP(16:0/16:0); PG(16:0/16:0); Glycerone phosphate

Reactions of these enzymes among the pathway's metabolites
1. PA(12:0/15:0) + Hydrogen Ion + Cytidine triphosphate => Pyrophosphate + CDP-DG(12:0/15:0); enzyme: Phosphatidate cytidylyltransferase (CDS1), Phosphatidate cytidylyltransferase, mitochondrial (TAM41)
2. CDP-DG(12:0/15:0) + Glycerol 3-phosphate => PGP(16:0/16:0) + Hydrogen Ion + Cytidine monophosphate; enzyme: CDP-diacylglycerol--glycerol-3-phosphate 3-phosphatidyltransferase (PGS1)
3. PGP(16:0/16:0) + water => phosphate + PG(16:0/16:0); enzyme: Phosphatidylglycerophosphatase GEP4, mitochondrial (GEP4)
4. PG(16:0/16:0) + CDP-DG(16:0/23:1(9Z)) => Cytidine monophosphate + Hydrogen Ion + CL(12:0/15:0/16:0/23:1(9Z)); enzyme: Cardiolipin synthase (CRD1)
5. CL(12:0/15:0/16:0/23:1(9Z)) => 1-MLCL(0:0/12:0/15:0/16:0); enzyme: Cld1p (N1P9W4)
6. 2-MLCL(12:0/15:0/16:0/0:0) => CL(12:0/15:0/16:0/23:1(9Z)); enzyme: Taz1p (N1NWI7)